One subsystem of model_w_kdg_ex (C-CoMP-STC/GEM-mit1002), a genome-scale metabolic model of an organism or community that the file does not name: 13 reactions and 9 genes.
The model file names no subsystems; reactions are grouped by the subsystem or pathway that their identifiers have in BiGG, VMH, KEGG or MetaCyc, so a group may be only a fragment of its pathway.

1. dimethyallyl diphosphate:NADP+ oxidoreductase, EC 1.17.1.2
   NADPH + H+ + 1-Hydroxy-2-methyl-2-butenyl 4-diphosphate -> H2O + NADP + DMAPP  (cytosol)
   Genes: ispH [WP_049586577.1]

2. Geranyl diphosphate synthase, EC 2.5.1.1
   Isopentenyldiphosphate + DMAPP -> PPi + H+ + Geranyldiphosphate  (cytosol)
   Genes: G_WP_014950084.1 [WP_014950084.1]

3. Geranyl-diphosphate:isopentenyl-diphosphate geranyltrans-transferase, EC 2.5.1.10
   Isopentenyldiphosphate + Geranyldiphosphate -> PPi + H+ + Farnesyldiphosphate  (cytosol)
   Genes: G_WP_014950084.1 [WP_014950084.1]

4. (2E,6E)-farnesyl-diphosphate:isopentenyl-diphosphate farnesyltranstransferase (adding 5 isopentenyl units), EC 2.5.1.90
   5 Isopentenyldiphosphate + Farnesyldiphosphate -> 5 PPi + 5 H+ + Farnesylfarnesylgeraniol  (cytosol)
   Genes: ispB [WP_014948150.1]

5. 1-Deoxy-D-xylulose-5-phosphate isomeroreductase, EC 1.1.1.267
   NADP + 2-C-methyl-D-erythritol4-phosphate <-> NADPH + H+ + 1-deoxy-D-xylulose5-phosphate  (cytosol)
   Genes: G_WP_049585984.1 [WP_049585984.1]

6. (R)-Mevalonate:NADP+ oxidoreductase (CoA acylating), EC 1.1.1.34
   2 NADPH + 2 H+ + HMG-CoA -> 2 NADP + CoA + Mevalonic acid  (cytosol)
   Genes: G_WP_014950960.1 [WP_014950960.1] and G_WP_080986381.1 [WP_080986381.1]

7. 1-hydroxy-2-methyl-2-(E)-butenyl 4-diphosphate reductase (dmpp), EC 1.17.1.2
   NADH + H+ + 1-Hydroxy-2-methyl-2-butenyl 4-diphosphate -> H2O + NAD + DMAPP  (cytosol)
   Genes: ispH [WP_049586577.1] or ispH [WP_049586577.1]

8. isopentenyl-diphosphate:NAD+ oxidoreductase, EC 1.17.1.2
   NADH + H+ + 1-Hydroxy-2-methyl-2-butenyl 4-diphosphate -> H2O + NAD + Isopentenyldiphosphate  (cytosol)
   Genes: ispH [WP_049586577.1]

9. PPTT, EC 2.5.1.33, 2.5.1.-
   Isopentenyldiphosphate + pendp -> PPi + H+ + all-trans-Hexaprenyl diphosphate  (cytosol)
   Genes: ispB [WP_014948150.1]

10. CTP: 2-C-Methyl-D-erythritol 4-phosphate cytidylyltransferase, EC 2.7.7.60
   CTP + 2-C-methyl-D-erythritol4-phosphate -> PPi + 4--cytidine5-diphospho-2-C-methyl-D-erythritol  (cytosol)
   Genes: ispD [WP_049587346.1]

11. ATP:4-(Cytidine 5'-diphospho)-2-C-methyl-D-erythritol 2-phosphotransferase, EC 2.7.1.148
   ATP + 4--cytidine5-diphospho-2-C-methyl-D-erythritol -> ADP + H+ + 2-phospho-4--cytidine5-diphospho-2-C-methyl-D-erythritol  (cytosol)
   Genes: ispE [WP_049588856.1]

12. 2-Phospho-4-(cytidine 5'-diphospho)-2-C-methyl-D-erythritol CMP-lyase (cyclizing), EC 4.6.1.12
   2-phospho-4--cytidine5-diphospho-2-C-methyl-D-erythritol <-> CMP + 2-C-methyl-D-erythritol2-4-cyclodiphosphate  (cytosol)
   Genes: ispF [WP_049587347.1]

13. isopentenyl-diphosphate:NAD(P)+ oxidoreductase, EC 1.17.1.2
   NADPH + H+ + 1-Hydroxy-2-methyl-2-butenyl 4-diphosphate -> H2O + NADP + Isopentenyldiphosphate  (cytosol)
   Genes: ispH [WP_049586577.1] or ispH [WP_049586577.1]

Genes: ispH, G_WP_049585984.1, G_WP_014950960.1, G_WP_080986381.1, ispF, ispE, ispD, ispB, G_WP_014950084.1

Subsystem: Terpenoid backbone biosynthesis